model_3HP (SysBioChalmers/workshops): RNA degradation
Organism: Saccharomyces cerevisiae S288C
3 reactions and 7 genes.

- 2-phospho-D-glyceric acid ⇌ H2O + phosphoenolpyruvate in the cytoplasm. enolase (EC 4.2.1.11), encoded by ERR2 or ENO1 or ENO2 or ERR3 or ERR1.
- ATP + D-fructose 6-phosphate → ADP + D-fructose 1,6-bisphosphate + H+ in the cytoplasm. phosphofructokinase (EC 2.7.1.11), encoded by PFK2 or (PFK1 and PFK2).
- ATP + sedoheptulose 7-phosphate → ADP + H+ + sedoheptulose 1,7-bisphosphate in the cytoplasm. phosphofructokinase (s7p) (EC 2.7.1.11), encoded by PFK2 or (PFK1 and PFK2).

Genes: ERR2, ENO1, ENO2, ERR3, ERR1, PFK2, PFK1